Cardiolipin Biosynthesis CL(18:1(9Z)/18:1(9Z)/18:3(9Z,12Z,15Z)/22:0) (SMP0081555, PW082571)

Organism: Arabidopsis thaliana
Category: Metabolic

Steps:
1. NADH + Dihydroxyacetone phosphate + Hydrogen Ion => NAD + Glycerol 3-phosphate; enzyme: Glycerol-3-phosphate dehydrogenase [NAD(+)], chloroplastic (DHAPRD)
2. Oleoyl-CoA + Glycerol 3-phosphate => Coenzyme A + LPA(18:1(9Z)/0:0); enzyme: glycerol-3-phosphate acyltransferase 1 (GPAT1)
3. LPA(18:1(9Z)/0:0) + Oleoyl-CoA => Coenzyme A + PA(18:1(9Z)/18:1(9Z)); enzyme: 1-acyl-sn-glycerol-3-phosphate acyltransferase 3 (LPAT3)
4. Transport: PA(18:1(9Z)/18:1(9Z)) [Mitochondrial Outer Membrane] => PA(18:1(9Z)/18:1(9Z)) [Mitochondrial Inner Membrane]
5. Cytidine triphosphate + PA(18:1(9Z)/18:1(9Z)) => CDP-DG(18:1(9Z)/18:1(9Z)) + Pyrophosphate; enzyme: Phosphatidate cytidylyltransferase 1 (CDS1); EC 2.7.7.41
6. CDP-DG(18:1(9Z)/18:1(9Z)) + Glycerol 3-phosphate => Cytidine monophosphate + PGP(18:1(9Z)/18:1(9Z)); enzyme: CDP-diacylglycerol--glycerol-3-phosphate 3-phosphatidyltransferase 1, chloroplastic (PGP1); EC 2.7.8.5
7. Water + PGP(18:1(9Z)/18:1(9Z)) => PG(18:1(9Z)/18:1(9Z)) + Phosphate; enzyme: Putative dual specificity protein phosphatase DSP8 (AT2G35680)
8. CDP-DG(18:3(9Z,12Z,15Z)/22:0) + PG(18:1(9Z)/18:1(9Z)) => Cytidine monophosphate + CL(18:1(9Z)/18:1(9Z)/18:3(9Z,12Z,15Z)/22:0); enzyme: Cardiolipin synthase (CMP-forming), mitochondrial (CLS)

Linked pathways:
Glycolysis via Dihydroxyacetone phosphate

Proteins:
Cardiolipin synthase (CMP-forming), mitochondrial (CLS, Q93YW7); Phosphatidate cytidylyltransferase 1 (CDS1, O04928); 1-acyl-sn-glycerol-3-phosphate acyltransferase 3 (LPAT3, Q9SYC8); Putative dual specificity protein phosphatase DSP8 (AT2G35680, Q9ZQP1); glycerol-3-phosphate acyltransferase 1 (GPAT1, Q9SHJ5); CDP-diacylglycerol--glycerol-3-phosphate 3-phosphatidyltransferase 1, chloroplastic (PGP1, O80952); Glycerol-3-phosphate dehydrogenase [NAD(+)] 1, chloroplastic (DHAPRD, Q9SCX9)

Metabolites:
CDP-DG(18:1(9Z)/18:1(9Z)); CDP-DG(18:3(9Z,12Z,15Z)/22:0); CL(18:1(9Z)/18:1(9Z)/18:3(9Z,12Z,15Z)/22:0); Coenzyme A; Cytidine monophosphate; Cytidine triphosphate; Dihydroxyacetone phosphate; Glycerol 3-phosphate; Hydrogen Ion; LPA(18:1(9Z)/0:0); NAD; NADH; Oleoyl-CoA; PA(18:1(9Z)/18:1(9Z)); PG(18:1(9Z)/18:1(9Z)); PGP(18:1(9Z)/18:1(9Z)); Phosphate; Pyrophosphate; Water

Summary:
Cardiolipin (CL) is an important component of the inner mitochondrial membrane, and it is essential for the optimal function of numerous enzymes that are involved in mitochondrial energy metabolism (Wikipedia). Cardiolipin biosynthesis occurs mainly in the mitochondria. All membrane-localized enzymes are coloured dark green in the image. First, dihydroxyacetone phosphate (or glycerone phosphate) from glycolysis is used by the chloroplastic enzyme glycerol-3-phosphate dehydrogenase [NAD(+)] to synthesize sn-glycerol 3-phosphate. Second, the mitochondrial enzyme glycerol-3-phosphate acyltransferase esterifies an acyl-group to the sn-1 position of sn-glycerol 3-phosphate to form 1-acyl-sn-glycerol 3-phosphate (lysophosphatidic acid or LPA). Third, the enzyme 1-acyl-sn-glycerol-3-phosphate acyltransferase converts LPA into phosphatidic acid (PA or 1,2-diacyl-sn-glycerol 3-phosphate) by esterifying an acyl-group to the sn-2 position of the glycerol backbone. PA is then transferred to the inner mitochondrial membrane to continue cardiolipin synthesis. Fourth, magnesium-dependent phosphatidate cytidylyltransferase catalyzes the conversion of PA into CDP-diacylglycerol. Fifth, CDP-diacylglycerol--glycerol-3-phosphate 3-phosphatidyltransferase synthesizes phosphatidylglycerophosphate (PGP). Sixth, phosphatidylglycerophosphatase and protein-tyrosine phosphatase dephosphorylates PGP to form phosphatidylglycerol (PG). Last, cardiolipin synthase catalyzes the synthesis of cardiolipin by transferring a phosphatidyl group from a second CDP-diacylglycerol to PG. It requires a divalent metal cation cofactor.